Benzoate degradation in Leuconostoc mesenteroides subsp. mesenteroides ATCC 8293
Subsystem of Koduru2022 - Leuconostoc mesenteroides subsp. mesenteroides ATCC 8293 (saranicolesousa/Project), a genome-scale metabolic model of Leuconostoc mesenteroides subsp. mesenteroides ATCC 8293. It holds 3 reactions and 2 genes.

1. 3-carboxy-cis,cis-muconate cycloisomerase, EC 5.5.1.2
   3-carboxy-cis,cis-muconate + Proton <-> 4-Carboxymuconolactone  (cytoplasm)
   Genes: purB [LEUM_RS06785]

2. 4-carboxymuconolactone decarboxylase, EC 4.1.1.44
   4-Carboxymuconolactone + Proton -> 5-Oxo-4,5-dihydrofuran-2-acetate + Carbon dioxide  (cytoplasm)
   Genes: LEUM_RS05295

3. 4-carboxymuconolactone decarboxylase, EC 4.1.1.44
   2-Carboxy-2,5-dihydro-5-oxofuran-2-acetate -> 5-Oxo-4,5-dihydrofuran-2-acetate + Carbon dioxide + Proton  (cytoplasm)
   Genes: LEUM_RS05295